EMBL GEMs Cetobacterium somerae ATCC BAA 474: Transport, extracellular
Organism: Cetobacterium somerae ATCC BAA 474
40 reactions and 29 genes.
The model file names no subsystems; reactions are grouped by the subsystem or pathway that their identifiers have in BiGG, VMH, KEGG or MetaCyc, so a group may be only a fragment of its pathway.

1. Acetoacetate transport via proton symport (ACACt2)
   Acetoacetate [extracellular space] + H+ [extracellular space] <=> Acetoacetate [cytosol] + H+ [cytosol]
   Genes: WP_084537594.1

2. Acetaldehyde reversible transport (ACALDt)
   Acetaldehyde [extracellular space] <=> Acetaldehyde [cytosol]
   Genes: none (spontaneous)

3. N-acetylneuraminate proton symport (ACNAMt2)
   N-Acetylneuraminate [extracellular space] + H+ [extracellular space] => N-Acetylneuraminate [cytosol] + H+ [cytosol]

4. L alanine reversible transport via proton symport (ALAt2r)
   L-Alanine [extracellular space] + H+ [extracellular space] <=> L-Alanine [cytosol] + H+ [cytosol]
   Genes: WP_023049629.1 or WP_023050289.1 or WP_023050475.1 or WP_040406631.1

5. L arganine reversible transport via proton symport (ARGt2r)
   L-Arginine [extracellular space] + H+ [extracellular space] => L-Arginine [cytosol] + H+ [cytosol]
   Genes: WP_023052508.1

6. Butyrate transport via proton symport, reversible (BUTt2r)
   Butyrate (n-C4:0) [extracellular space] + H+ [extracellular space] <=> Butyrate (n-C4:0) [cytosol] + H+ [cytosol]
   Genes: WP_084537594.1

7. Benzoate transport (diffusion) (BZt)
   Benzoate [extracellular space] <=> Benzoate [cytosol]
   Genes: none (spontaneous)

8. Lysine/Cadaverine antiporter (CADVt)
   1,5-Diaminopentane [cytosol] + H+ [extracellular space] + L-Lysine [extracellular space] => H+ [cytosol] + L-Lysine [cytosol] + 1,5-Diaminopentane [extracellular space]

9. Choline transport via proton symport (CHLt2)
   Choline [extracellular space] + H+ [extracellular space] <=> Choline [cytosol] + H+ [cytosol]

10. Citrate transport via sodium symport (CITt4_1)
   Citrate [extracellular space] + Sodium [extracellular space] => Citrate [cytosol] + Sodium [cytosol]
   Genes: WP_023049996.1

11. CO2 transporter via diffusion (CO2t)
   CO2 [extracellular space] <=> CO2 [cytosol]
   Genes: none (spontaneous)

12. Deoxycytidine transport in via proton symport (DCYTt2)
   Deoxycytidine [extracellular space] + H+ [extracellular space] => Deoxycytidine [cytosol] + H+ [cytosol]
   Genes: WP_023052493.1

13. Deoxyribose transport via ABC system (DRIBabc)
   ATP [cytosol] + H2O [cytosol] + Deoxyribose [extracellular space] => ADP [cytosol] + H+ [cytosol] + Phosphate [cytosol] + Deoxyribose [cytosol]

14. Fumarate transport via proton symport (3 H) (FUMt2_3)
   Fumarate [extracellular space] + 3 H+ [extracellular space] => Fumarate [cytosol] + 3 H+ [cytosol]
   Genes: WP_023049789.1

15. Guanine reversible transport via proton symport (GUAt2r)
   Guanine [extracellular space] + H+ [extracellular space] => Guanine [cytosol] + H+ [cytosol]
   Genes: WP_023049756.1 or WP_023051826.1

16. H2O transport via diffusion (H2Ot)
   H2O [extracellular space] <=> H2O [cytosol]
   Genes: none (spontaneous)

17. H2St
   Hydrogen sulfide [extracellular space] <=> Hydrogen sulfide [cytosol]
   Genes: none (spontaneous)

18. Hypoxanthine reversible transport via proton symport (HXANt2r)
   H+ [extracellular space] + Hypoxanthine [extracellular space] => H+ [cytosol] + Hypoxanthine [cytosol]
   Genes: WP_023049756.1 or WP_023051826.1

19. L-idonate transport via proton symport, reversible (IDONt2r), EC 3.6.3
   H+ [extracellular space] + L-Idonate [extracellular space] <=> H+ [cytosol] + L-Idonate [cytosol]
   Genes: WP_023051544.1

20. Potassium reversible transport  via proton symport (Kt2r)
   H+ [extracellular space] + Potassium [extracellular space] => H+ [cytosol] + Potassium [cytosol]
   Genes: WP_023050858.1 or WP_023051843.1

21. Melibiose transport in via symport (MELIBt2)
   H+ [extracellular space] + Melibiose [extracellular space] => H+ [cytosol] + Melibiose [cytosol]
   Genes: WP_040407619.1

22. Methanol diffusion (MEOHt2)
   Methanol [extracellular space] <=> Methanol [cytosol]

23. Nicotinic acid transport (NACt)
   Nicotinate [extracellular space] => Nicotinate [cytosol]

24. Sodium proton antiporter  HNA is 11 (NAt3_1)
   Sodium [cytosol] + H+ [extracellular space] => H+ [cytosol] + Sodium [extracellular space]
   Genes: WP_023050303.1 or MKD34_RS08650 [WP_023050797_1] or WP_023051601.1 or WP_023052235.1

25. Sodium proton antiporter (H:NA is 1.5) (NAt3_15)
   2 Sodium [cytosol] + 3 H+ [extracellular space] => 3 H+ [cytosol] + 2 Sodium [extracellular space]
   Genes: WP_023050381.1

26. Ammonia reversible transport (NH4t)
   Ammonium [extracellular space] <=> Ammonium [cytosol]
   Genes: WP_023051284.1 (can also be spontaneous)

27. NO transport (diffusion) (NOt)
   Nitric oxide [extracellular space] <=> Nitric oxide [cytosol]

28. O2 transport  diffusion (O2t)
   O2 [extracellular space] <=> O2 [cytosol]
   Genes: none (spontaneous)

29. Pantothenate sodium symporter (PNTOt4)
   Sodium [extracellular space] + (R)-Pantothenate [extracellular space] <=> Sodium [cytosol] + (R)-Pantothenate [cytosol]
   Genes: WP_023050491.1

30. L proline reversible transport via proton symport (PROt2r)
   H+ [extracellular space] + L-Proline [extracellular space] <=> H+ [cytosol] + L-Proline [cytosol]
   Genes: WP_023050598.1 or WP_040407395.1

31. Na+/Proline-L symporter (PROt4)
   Sodium [extracellular space] + L-Proline [extracellular space] => Sodium [cytosol] + L-Proline [cytosol]
   Genes: WP_040407395.1

32. Putrescine/ornithine antiporter (PTRCORNt7)
   Ornithine [cytosol] + Putrescine [extracellular space] <=> Putrescine [cytosol] + Ornithine [extracellular space]
   Genes: WP_023049623.1

33. L-serine via sodium symport (SERt4)
   Sodium [extracellular space] + L-Serine [extracellular space] => Sodium [cytosol] + L-Serine [cytosol]
   Genes: WP_040407105.1

34. SO4t4 2 (SO4t4_2)
   2 Sodium [extracellular space] + Sulfate [extracellular space] => 2 Sodium [cytosol] + Sulfate [cytosol]
   Genes: WP_023050672.1

35. Spermidine transport out via proton antiport (SPMDt3)
   Spermidine [cytosol] + H+ [extracellular space] => H+ [cytosol] + Spermidine [extracellular space]

36. Thiamine transport in via proton symport (THMt2)
   H+ [extracellular space] + Thiamin [extracellular space] => H+ [cytosol] + Thiamin [cytosol]

37. L-threonine  via sodium symport (THRt4)
   Sodium [extracellular space] + L-Threonine [extracellular space] => Sodium [cytosol] + L-Threonine [cytosol]
   Genes: WP_040407105.1

38. Uracil transport via facilated diffusion (URAt)
   Uracil [extracellular space] <=> Uracil [cytosol]
   Genes: WP_023050137.1

39. Urea transport via facilitate diffusion (UREAt)
   Urea [extracellular space] <=> Urea [cytosol]
   Genes: WP_023051655.1

40. Uridine transport in via proton symport (URIt2)
   H+ [extracellular space] + Uridine [extracellular space] => H+ [cytosol] + Uridine [cytosol]
   Genes: WP_023052493.1